Reactions with no subsystem in Lacticaseibacillus rhamnosus (part 1 of 2)
Subsystem of Lactobacillus rhamnosus strain CLS17 (Tjmoutinho/Lactobacillus), a genome-scale metabolic model of Lacticaseibacillus rhamnosus. It holds 299 reactions and 226 genes.

reaction | equation | compartment | EC | gene rule | PMID
rxn00390_c: N-Acyl-L-aspartate amidohydrolase | H2O + N-Acyl-L-aspartate ⇌ L-Aspartate + Carboxylic acid | cytosol | 3.5.1.15 | 47715__SBML_DOTYSBML_DOT__peg_._1526 | -
rxn12637_c: aminopeptidase | H2O + gly-asp-L ⇌ Glycine + L-Aspartate | cytosol | 3.4.13.18 | 47715__SBML_DOTYSBML_DOT__peg_._2892 or (47715__SBML_DOTYSBML_DOT__peg_._1847 or 47715__SBML_DOTYSBML_DOT__peg_._308) | -
rxn12846_c: Gly-Phe aminopeptidase | H2O + Gly-Phe ⇌ Glycine + L-Phenylalanine | cytosol | 3.4.11.2 | 47715__SBML_DOTYSBML_DOT__peg_._2892 or (47715__SBML_DOTYSBML_DOT__peg_._1847 or 47715__SBML_DOTYSBML_DOT__peg_._308) | -
rxn12641_c: aminopeptidase | H2O + L-alanylglycine ⇌ Glycine + L-Alanine | cytosol | 3.4.13.18 | 47715__SBML_DOTYSBML_DOT__peg_._2892 or (47715__SBML_DOTYSBML_DOT__peg_._1847 or 47715__SBML_DOTYSBML_DOT__peg_._308) | -
rxn12847_c: Gly-Try aminopeptidase | H2O + Gly-Tyr ⇌ Glycine + L-Tyrosine | cytosol | 3.4.11.2 | 47715__SBML_DOTYSBML_DOT__peg_._2892 or (47715__SBML_DOTYSBML_DOT__peg_._1847 or 47715__SBML_DOTYSBML_DOT__peg_._308) | -
rxn12646_c: aminopeptidase | H2O + Gly-Gln ⇌ Glycine + L-Glutamine | cytosol | 3.4.13.18 | 47715__SBML_DOTYSBML_DOT__peg_._2892 or (47715__SBML_DOTYSBML_DOT__peg_._1847 or 47715__SBML_DOTYSBML_DOT__peg_._308) | -
rxn12844_c: Gly-Cys aminopeptidase | H2O + Gly-Cys ⇌ Glycine + L-Cysteine | cytosol | 3.4.11.2 | 47715__SBML_DOTYSBML_DOT__peg_._2892 or (47715__SBML_DOTYSBML_DOT__peg_._1847 or 47715__SBML_DOTYSBML_DOT__peg_._308) | -
rxn12634_c: methionyl aminopeptidase | H2O + gly-glu-L ⇌ L-Glutamate + Glycine | cytosol | - | 47715__SBML_DOTYSBML_DOT__peg_._2892 or (47715__SBML_DOTYSBML_DOT__peg_._1847 or 47715__SBML_DOTYSBML_DOT__peg_._308) | -
rxn01210_c: 10-Formyltetrahydrofolate:L-glutamate ligase (ADP-forming) | ATP + L-Glutamate + 10-Formyltetrahydrofolate → ADP + Phosphate + H+ + 10-Formyl-THF-L-glutamate | cytosol | 6.3.2.12, 6.3.2.17 | 47715__SBML_DOTYSBML_DOT__peg_._886 and 47715__SBML_DOTYSBML_DOT__peg_._886 | -
rxn12640_c: methionyl aminopeptidase | H2O + ala-L-glu-L ⇌ L-Glutamate + L-Alanine | cytosol | - | 47715__SBML_DOTYSBML_DOT__peg_._2892 or (47715__SBML_DOTYSBML_DOT__peg_._1847 or 47715__SBML_DOTYSBML_DOT__peg_._308) | -
rxn02339_c: 4-Hydroxy-L-glutamate:2-oxoglutarate aminotransferase | 2-Oxoglutarate + 4-Hydroxy-L-glutamate ⇌ L-Glutamate + 4-Hydroxy-2-oxoglutarate | cytosol | 2.6.1.23 | 47715__SBML_DOTYSBML_DOT__peg_._1848 or 47715__SBML_DOTYSBML_DOT__peg_._537 | -
rxn00181_c: ATP:L-glutamate 1-phosphotransferase | ATP + L-Glutamate + H+ ⇌ ADP + L-Glutamyl 1-phosphate | cytosol | 2.7.2.13 | 47715__SBML_DOTYSBML_DOT__peg_._733 | -
bio1: GramPositiveBiomass auto biomass | 41.2914 ATP + 0.00793966 NAD + 0.00793966 NADP + 0.00793966 CoA + 0.00793966 FAD + 0.00793966 Pyridoxal phosphate + 0.00793966 S-Adenosyl-L-methionine + 0.261005 L-Glutamate + 0.00793966 Heme + 0.00793966 Mn2+ + 0.409331 Glycine + 0.00793966 Zn2+ + 0.267561 L-Alanine + 0.0424026 GTP + 0.323695 L-Lysine + 0.148326 L-Aspartate + 0.00793966 GSH + 0.00793966 Sulfate + 0.193398 L-Arginine + 0.0261242 CTP + 0.261005 L-Glutamine + 0.216753 L-Serine + 0.00793966 TPP + 0.00793966 Cu2+ + 0.113498 L-Methionine + 0.0282247 UTP + 0.00793966 Ca2+ + 0.0544956 L-Tryptophan + 0.176189 L-Phenylalanine + 41.257 H+ + 0.11104 L-Tyrosine + 0.056954 L-Cysteine + 0.00793966 Tetrahydrofolate + 0.00793966 Cl- + 0.34746 L-Leucine + 0.0143079 dATP + 0.00793966 Putrescine + 0.0819482 L-Histidine + 0.161028 L-Proline + 0.148326 L-Asparagine + 0.00793966 Co2+ + 0.307716 L-Valine + 0.186842 L-Threonine + 0.00793966 Calomide + 0.00793966 10-Formyltetrahydrofolate + 0.00793966 K+ + 0.00793966 Riboflavin + 0.0125664 dGTP + 0.00793966 Mg + 0.00793966 Spermidine + 0.270429 L-Isoleucine + 0.00793966 5-Methyltetrahydrofolate + 0.0125664 dCTP + 0.0143079 TTP + 0.00793966 Siroheme + 0.00180606 Bactoprenyl diphosphate + 0.00793966 Fe2+ + 0.00793966 fe3 + 0.00180606 tcam + 0.00793966 ACP + 0.00793966 2-Demethylmenaquinone 8 + 0.00793966 Menaquinone 8 + 0.00858713 phosphatidylethanolamine dioctadecanoyl + 0.00858713 Phosphatidylglycerol dioctadecanoyl + 0.00793966 Ubiquinone-8 + 0.00180606 Peptidoglycan polymer (n subunits) + 0.00180606 glycerol teichoic acid (n=45), linked, unsubstituted + 0.00180606 glycerol teichoic acid (n=45), linked, D-ala substituted + 0.00180606 glycerol teichoic acid (n=45), linked, glucose substituted + 0.00858713 Diisoheptadecanoylphosphatidylethanolamine + 0.00858713 Dianteisoheptadecanoylphosphatidylethanolamine + 0.00858713 Diisoheptadecanoylphosphatidylglycerol + 0.00858713 Dianteisoheptadecanoylphosphatidylglycerol + 0.00180606 Stearoyllipoteichoic acid (n=24), linked, unsubstituted + 0.00180606 Isoheptadecanoyllipoteichoic acid (n=24), linked, unsubstituted + 0.00180606 Anteisoheptadecanoyllipoteichoic acid (n=24), linked, unsubstituted + 0.00180606 Stearoyllipoteichoic acid (n=24), linked, glucose substituted + 0.00180606 Isoheptadecanoyllipoteichoic acid (n=24), linked, glucose substituted + 0.00180606 Anteisoheptadecanoyllipoteichoic acid (n=24), linked, glucose substituted + 0.00180606 Stearoyllipoteichoic acid (n=24), linked, N-acetyl-D-glucosamine + 0.00180606 Isoheptadecanoyllipoteichoic acid (n=24), linked, N-acetyl-D-glucosamine + 0.00180606 Anteisoheptadecanoyllipoteichoic acid (n=24), linked, N-acetyl-D-glucosamine + 0.00180606 Stearoyllipoteichoic acid (n=24), linked, D-alanine substituted + 0.00180606 Isoheptadecanoyllipoteichoic acid (n=24), linked, D-alanine substituted + 0.00180606 Anteisoheptadecanoyllipoteichoic acid (n=24), linked, D-alanine substituted + 0.00858713 Stearoylcardiolipin (B. subtilis) + 0.00858713 Isoheptadecanoylcardiolipin (B. subtilis) + 0.00858713 Anteisoheptadecanoylcardiolipin (B. subtilis) + Protein biosynthesis + DNA replication + RNA transcription → 45.354 H2O + 41.257 ADP + 41.2491 Phosphate + 0.184895 PPi + 0.00793966 Dimethylbenzimidazole + 0.00793966 Cobinamide + Biomass + 0.00793966 apo-ACP + 0.00722423 Peptidoglycan polymer (n-1 subunits) | cytosol | - | - | -
rxn10199_c: Peptidoglycan subunit synthesis | Undecaprenyl-diphospho-N-acetylmuramoyl--N-acetylglucosamine-L-ala-D-glu-meso-2-6-diaminopimeloyl-D-ala-D-ala + Peptidoglycan polymer (n-1 subunits) ⇌ Bactoprenyl diphosphate + Peptidoglycan polymer (n subunits) | cytosol | - | 47715__SBML_DOTYSBML_DOT__peg_._2109 or 47715__SBML_DOTYSBML_DOT__peg_._404 or 47715__SBML_DOTYSBML_DOT__peg_._542 | -
rxn10195_c: Teichoic acid (glucose substituted) export | Prenol-45n teichoic acid-glucose substituted + Peptidoglycan polymer (n-1 subunits) → H+ + Undecaprenylphosphate + glycerol teichoic acid (n=45), linked, glucose substituted | cytosol | 3.6.3.40 | - | -
rxn10196_c: Teichoic acid (D-alanine substituted) export | Prenol-45n teichoic acid-alanine substituted + Peptidoglycan polymer (n-1 subunits) → H+ + Undecaprenylphosphate + glycerol teichoic acid (n=45), linked, D-ala substituted | cytosol | 3.6.3.40 | - | -
rxn10194_c: Teichoic acid (unsubstituted) export | Prenol-45n teichoic acid + Peptidoglycan polymer (n-1 subunits) → H+ + Undecaprenylphosphate + glycerol teichoic acid (n=45), linked, unsubstituted | cytosol | 3.6.3.40 | - | -
rxn12644_c: methionyl aminopeptidase | H2O + ala-L-Thr-L ⇌ L-Alanine + L-Threonine | cytosol | - | 47715__SBML_DOTYSBML_DOT__peg_._2892 or (47715__SBML_DOTYSBML_DOT__peg_._1847 or 47715__SBML_DOTYSBML_DOT__peg_._308) | -
rxn12639_c: aminopeptidase | H2O + Ala-Gln ⇌ L-Alanine + L-Glutamine | cytosol | 3.4.13.18 | 47715__SBML_DOTYSBML_DOT__peg_._2892 or (47715__SBML_DOTYSBML_DOT__peg_._1847 or 47715__SBML_DOTYSBML_DOT__peg_._308) | -
rxn12633_c: aminopeptidase | H2O + ala-L-asp-L ⇌ L-Alanine + L-Aspartate | cytosol | 3.4.13.18 | 47715__SBML_DOTYSBML_DOT__peg_._2892 or (47715__SBML_DOTYSBML_DOT__peg_._1847 or 47715__SBML_DOTYSBML_DOT__peg_._308) | -
rxn12642_c: aminopeptidase | H2O + Ala-His ⇌ L-Alanine + L-Histidine | cytosol | 3.4.13.18 | 47715__SBML_DOTYSBML_DOT__peg_._2892 or (47715__SBML_DOTYSBML_DOT__peg_._1847 or 47715__SBML_DOTYSBML_DOT__peg_._308) | -
rxn12636_c: methionyl aminopeptidase | H2O + H+ + met-L-ala-L ⇌ L-Alanine + L-Methionine | cytosol | - | 47715__SBML_DOTYSBML_DOT__peg_._2892 or (47715__SBML_DOTYSBML_DOT__peg_._1847 or 47715__SBML_DOTYSBML_DOT__peg_._308) | -
rxn12635_c: aminopeptidase | H2O + Gly-Met ⇌ Glycine + L-Methionine | cytosol | 3.4.13.18 | 47715__SBML_DOTYSBML_DOT__peg_._2892 or (47715__SBML_DOTYSBML_DOT__peg_._1847 or 47715__SBML_DOTYSBML_DOT__peg_._308) | -
rxn12845_c: Gly-Leu aminopeptidase | H2O + Gly-Leu ⇌ Glycine + L-Leucine | cytosol | 3.4.11.2 | 47715__SBML_DOTYSBML_DOT__peg_._2892 or (47715__SBML_DOTYSBML_DOT__peg_._1847 or 47715__SBML_DOTYSBML_DOT__peg_._308) | -
rxn03094_c: Glycodeoxycholate amidohydrolase | H2O + Glycodeoxycholate ⇌ Glycine + Deoxycholate | cytosol | 3.5.1.24 | 47715__SBML_DOTYSBML_DOT__peg_._2839 | -
rxn12645_c: methionyl aminopeptidase | H2O + gly-asn-L ⇌ Glycine + L-Asparagine | cytosol | - | 47715__SBML_DOTYSBML_DOT__peg_._2892 or (47715__SBML_DOTYSBML_DOT__peg_._1847 or 47715__SBML_DOTYSBML_DOT__peg_._308) | -
rxn03095_c: Taurodeoxycholate amidohydrolase | H2O + Taurodeoxycholate ⇌ Taurine + Deoxycholate | cytosol | 3.5.1.24 | 47715__SBML_DOTYSBML_DOT__peg_._2839 | -
rxn01854_c: N(alpha)-Benzyloxycarbonyl-L-leucine urethanehydrolase | H2O + H+ + N(alpha)-Benzyloxycarbonyl-L-leucine ⇌ CO2 + L-Leucine + Phenylcarbinol | cytosol | 3.5.1.64 | 47715__SBML_DOTYSBML_DOT__peg_._2669 | -
rxn00859_c: L-Histidinol:NAD+ oxidoreductase | H2O + 2 NAD + L-Histidinol ⇌ 2 NADH + 3 H+ + L-Histidine | cytosol | 1.1.1.23 | 47715__SBML_DOTYSBML_DOT__peg_._585 | -
rxn09310_c: thiazole phosphate synthesis | ATP + L-Tyrosine + L-Cysteine + 1-deoxy-D-xylulose5-phosphate → H2O + CO2 + PPi + AMP + L-Alanine + 2 H+ + 4-Methyl-5--2-phosphoethyl-thiazole + 4-Hydroxy-benzylalcohol | cytosol | - | 47715__SBML_DOTYSBML_DOT__peg_._924 | -
rxn06062_c: O-Acylcarnitine acylhydrolase | H2O + O-Acylcarnitine ⇌ Carboxylic acid + H+ + Carnitine | cytosol | 3.1.1.28 | 47715__SBML_DOTYSBML_DOT__peg_._799 | -
rxn05824_c: Acyl-CoA hydrolase | H2O + Acyl-CoA ⇌ CoA + Carboxylic acid + 2 H+ | cytosol | 3.1.2.18, 3.1.2.19, 3.1.2.20 | 47715__SBML_DOTYSBML_DOT__peg_._1368 | -
rxn10298_c: palmitoyl-lipoteichoic acid synthesis (n=24), linked, glucose substituted | 24 UDP-glucose + Palmitoyllipoteichoic acid (n=24), linked, unsubstituted ⇌ 24 UDP + Palmitoyllipoteichoic acid (n=24), linked, glucose substituted | cytosol | 2.4.1.52 | 47715__SBML_DOTYSBML_DOT__peg_._1850 or 47715__SBML_DOTYSBML_DOT__peg_._1851 or 47715__SBML_DOTYSBML_DOT__peg_._2733 or 47715__SBML_DOTYSBML_DOT__peg_._2734 or 47715__SBML_DOTYSBML_DOT__peg_._471 or 47715__SBML_DOTYSBML_DOT__peg_._472 | -
rxn05250_c: FACOAL160(ISO) | ATP + CoA + fa6 → PPi + AMP + fa6coa | cytosol | 6.2.1.3 | 47715__SBML_DOTYSBML_DOT__peg_._1496 | -
rxn05456_c: 14-methyl-pentadecanoyl-ACP:[acyl-carrier-protein] transferase | CoA + 2 H+ + 14-methyl-pentadecanoyl-ACP ⇌ fa6coa + ACP | cytosol | 2.3.1.0 | 47715__SBML_DOTYSBML_DOT__peg_._2346 | -
rxn05457_c: [Acyl-carrier-protein] acetyltransferase | CoA + Myristoyl-ACP ⇌ Myristoyl-CoA + ACP | cytosol | - | 47715__SBML_DOTYSBML_DOT__peg_._2346 | -
rxn05459_c: stearyl-ACP:[acyl-carrier-protein] transferase | CoA + H+ + Octodecanoyl-ACP ⇌ strcoa + ACP | cytosol | 2.3.1.3 | 47715__SBML_DOTYSBML_DOT__peg_._2346 | -
rxn05453_c: 13-methyl-tetra-decanoyl-ACP:[acyl-carrier-protein] transferase | CoA + 2 H+ + 13-methyl-tetra-decanoyl-ACP ⇌ fa3coa + ACP | cytosol | 2.3.1.0 | 47715__SBML_DOTYSBML_DOT__peg_._2346 | -
rxn05358_c: 2-methylbutanoyl-CoA:[acyl-carrier-protein] transferase | 2-Methylbutyryl-CoA + ACP ⇌ CoA + H+ + 2-methylbutyryl-ACP | cytosol | 2.3.1.0 | 47715__SBML_DOTYSBML_DOT__peg_._2346 | -
rxn05359_c: 4-methyl-3-oxo-hexanoyl-ACP:malonyl-[acyl-carrier-protein] C-acyltransferase (decarboxylating) | Malonyl-acyl-carrierprotein- + 2-methylbutyryl-ACP → CO2 + ACP + 4-methyl-3-oxo-hexanoyl-ACP | cytosol | 2.3.1.0 | 47715__SBML_DOTYSBML_DOT__peg_._2343 and 47715__SBML_DOTYSBML_DOT__peg_._2348 | -
rxn05408_c: 2-methylpropionyl-CoA:[acyl-carrier-protein] transferase | Isobutyryl-CoA + ACP ⇌ CoA + H+ + isobutyryl-ACP | cytosol | 2.3.1.0 | 47715__SBML_DOTYSBML_DOT__peg_._2346 | -
rxn05409_c: 2-methylpropionyl-ACP:malonyl-[acyl-carrier-protein] C-acyltransferase (decarboxylating) | Malonyl-acyl-carrierprotein- + isobutyryl-ACP → CO2 + ACP + 4-methyl-3-oxo-pentanoyl-ACP | cytosol | 2.3.1.0 | 47715__SBML_DOTYSBML_DOT__peg_._2343 and 47715__SBML_DOTYSBML_DOT__peg_._2348 | -
rxn05452_c: 14-methyl-hexa-decanoyl-ACP:[acyl-carrier-protein] transferase | CoA + 2 H+ + 14-methyl-hexa-decanoyl-ACP ⇌ fa12coa + ACP | cytosol | 2.3.1.0 | 47715__SBML_DOTYSBML_DOT__peg_._2346 | -
rxn10215_c: anteisoheptadecanoyl-1-acylglycerol-3-phosphate O-acyltransferase | fa12coa + 1-anteisoheptadecanoyl-sn-glycerol 3-phosphate → CoA + H+ + 1,2-dianteisoheptadecanoyl-sn-glycerol 3-phosphate | cytosol | 2.3.1.51 | - | -
rxn10254_c: anteisoheptadecanoyl-Diacylglycerol kinase | ATP + 1,2-Dianteisoheptadecanoyl-sn-glycerol ⇌ ADP + 1,2-dianteisoheptadecanoyl-sn-glycerol 3-phosphate | cytosol | 2.7.1.107 | 47715__SBML_DOTYSBML_DOT__peg_._504 | -
rxn10221_c: anteisoheptadecanoyl-phosphatidate cytidylyltransferase | CTP + 1,2-dianteisoheptadecanoyl-sn-glycerol 3-phosphate ⇌ PPi + H+ + CDP-1,2-dianteisoheptadecanoylglycerol | cytosol | 2.7.7.41 | 47715__SBML_DOTYSBML_DOT__peg_._243 | -
rxn10260_c: anteisoheptadecanoyl-CDPdiacylglycerol:sn-glycerol-3-phosphate 3-phosphatidyltransferase | Glycerol-3-phosphate + CDP-1,2-dianteisoheptadecanoylglycerol ⇌ CMP + Dianteisoheptadecanoylphosphatidylglycerophosphate | cytosol | 2.7.8.5 | 47715__SBML_DOTYSBML_DOT__peg_._785 | -
rxn10266_c: anteisoheptadecanoyl-Phosphatidylglycerophosphate phosphohydrolase | H2O + Dianteisoheptadecanoylphosphatidylglycerophosphate → Phosphate + H+ + Dianteisoheptadecanoylphosphatidylglycerol | cytosol | 3.1.3.27 | - | -
rxn10338_c: anteisoheptadecanoyl-cardiolipin synthase | 2 Dianteisoheptadecanoylphosphatidylglycerol → Glycerol + Anteisoheptadecanoylcardiolipin (B. subtilis) | cytosol | - | - | -
rxn08669_c: Glycerophosphodiester phosphodiesterase (Glycerophosphoglycerol) | H2O + Glycerophosphoglycerol ⇌ H+ + Glycerol-3-phosphate + Glycerol | cytosol | 3.1.4.46 | 47715__SBML_DOTYSBML_DOT__peg_._1528 or 47715__SBML_DOTYSBML_DOT__peg_._2105 or 47715__SBML_DOTYSBML_DOT__peg_._411 | -
rxn10262_c: isopentadecanoyl-CDPdiacylglycerol:sn-glycerol-3-phosphate 3-phosphatidyltransferase | Glycerol-3-phosphate + CDP-1,2-diisopentadecanoylglycerol ⇌ CMP + Diisopentadecanoylphosphatidylglycerophosphate | cytosol | 2.7.8.5 | 47715__SBML_DOTYSBML_DOT__peg_._785 | -
rxn10263_c: anteisopentadecanoyl-CDPdiacylglycerol:sn-glycerol-3-phosphate 3-phosphatidyltransferase | Glycerol-3-phosphate + CDP-1,2-dianteisopentadecanoylglycerol ⇌ CMP + Dianteisopentadecanoylphosphatidylglycerophosphate | cytosol | 2.7.8.5 | 47715__SBML_DOTYSBML_DOT__peg_._785 | -
rxn09111_c: Phosphatidylglycerol synthase (n-C16:0) | Glycerol-3-phosphate + CDP-1,2-dihexadecanoylglycerol ⇌ CMP + Phosphatidylglycerophosphate dihexadecanoyl | cytosol | 2.7.8.5 | 47715__SBML_DOTYSBML_DOT__peg_._785 | -
rxn09114_c: Phosphatidylglycerol synthase (n-C18:1) | Glycerol-3-phosphate + CDP-1,2-dioctadec-11-enoylglycerol ⇌ CMP + Phosphatidylglycerophosphate dioctadec-11-enoyl | cytosol | 2.7.8.5 | 47715__SBML_DOTYSBML_DOT__peg_._785 | -
rxn10264_c: isohexadecanoyl-CDPdiacylglycerol:sn-glycerol-3-phosphate 3-phosphatidyltransferase | Glycerol-3-phosphate + CDP-1,2-diisohexadecanoylglycerol ⇌ CMP + Diisohexadecanoylphosphatidylglycerophosphate | cytosol | 2.7.8.5 | 47715__SBML_DOTYSBML_DOT__peg_._785 | -
rxn08557_c: glycerol-3-phosphate dehydrogenase (menaquinone-8) | Glycerol-3-phosphate + Menaquinone 8 → Glycerone-phosphate + Menaquinol 8 | cytosol | 1.1.99.5 | 47715__SBML_DOTYSBML_DOT__peg_._121 | -
rxn09113_c: Phosphatidylglycerol synthase (n-C18:0) | Glycerol-3-phosphate + CDP-1,2-dioctadecanoylglycerol ⇌ CMP + Phosphatidylglycerophosphate dioctadecanoyl | cytosol | 2.7.8.5 | 47715__SBML_DOTYSBML_DOT__peg_._785 | -
rxn09110_c: Phosphatidylglycerol synthase (n-C14:1) | Glycerol-3-phosphate + CDP-1,2-ditetradec-7-enoylglycerol ⇌ CMP + Phosphatidylglycerophosphate ditetradec-7-enoyl | cytosol | 2.7.8.5 | 47715__SBML_DOTYSBML_DOT__peg_._785 | -
rxn09109_c: Phosphatidylglycerol synthase (n-C14:0) | Glycerol-3-phosphate + CDP-1,2-ditetradecanoylglycerol ⇌ CMP + Phosphatidylglycerophosphate ditetradecanoyl | cytosol | 2.7.8.5 | 47715__SBML_DOTYSBML_DOT__peg_._785 | -
rxn10259_c: isoheptadecanoyl-CDPdiacylglycerol:sn-glycerol-3-phosphate 3-phosphatidyltransferase | Glycerol-3-phosphate + CDP-1,2-diisoheptadecanoylglycerol ⇌ CMP + Diisoheptadecanoylphosphatidylglycerophosphate | cytosol | 2.7.8.5 | 47715__SBML_DOTYSBML_DOT__peg_._785 | -
rxn10265_c: isoheptadecanoyl-Phosphatidylglycerophosphate phosphohydrolase | H2O + Diisoheptadecanoylphosphatidylglycerophosphate → Phosphate + H+ + Diisoheptadecanoylphosphatidylglycerol | cytosol | 3.1.3.27 | - | -
rxn10337_c: isoheptadecanoyl-cardiolipin synthase | 2 Diisoheptadecanoylphosphatidylglycerol → Glycerol + Isoheptadecanoylcardiolipin (B. subtilis) | cytosol | - | - | -
rxn10261_c: isotetradecanoyl-CDPdiacylglycerol:sn-glycerol-3-phosphate 3-phosphatidyltransferase | Glycerol-3-phosphate + CDP-1,2-diisotetradecanoylglycerol ⇌ CMP + Diisotetradecanoylphosphatidylglycerophosphate | cytosol | 2.7.8.5 | 47715__SBML_DOTYSBML_DOT__peg_._785 | -
rxn09108_c: Phosphatidylglycerol synthase (n-C12:0) | Glycerol-3-phosphate + CDP-1,2-didodecanoylglycerol ⇌ CMP + Phosphatidylglycerophosphate didodecanoyl | cytosol | 2.7.8.5 | 47715__SBML_DOTYSBML_DOT__peg_._785 | -
rxn09112_c: Phosphatidylglycerol synthase (n-C16:1) | Glycerol-3-phosphate + CDP-1,2-dihexadec-9-enoylglycerol ⇌ CMP + Phosphatidylglycerophosphate dihexadec-9-enoyl | cytosol | 2.7.8.5 | 47715__SBML_DOTYSBML_DOT__peg_._785 | -
rxn10205_c: isoheptadecanoyl-glycerol-3-phosphate O-acyltransferase | Glycerol-3-phosphate + fa11coa → CoA + 1-isoheptadecanoyl-sn-glycerol 3-phosphate | cytosol | 2.3.1.15 | - | -
rxn10214_c: isoheptadecanoyl-1-acylglycerol-3-phosphate O-acyltransferase | fa11coa + 1-isoheptadecanoyl-sn-glycerol 3-phosphate → CoA + H+ + 1,2-diisoheptadecanoyl-sn-glycerol 3-phosphate | cytosol | 2.3.1.51 | - | -
rxn10253_c: isoheptadecanoyl-Diacylglycerol kinase | ATP + 1,2-Diisoheptadecanoyl-sn-glycerol ⇌ ADP + 1,2-diisoheptadecanoyl-sn-glycerol 3-phosphate | cytosol | 2.7.1.107 | 47715__SBML_DOTYSBML_DOT__peg_._504 | -
rxn10220_c: isoheptadecanoyl-phosphatidate cytidylyltransferase | CTP + 1,2-diisoheptadecanoyl-sn-glycerol 3-phosphate ⇌ PPi + H+ + CDP-1,2-diisoheptadecanoylglycerol | cytosol | 2.7.7.41 | 47715__SBML_DOTYSBML_DOT__peg_._243 | -
rxn10226_c: isoheptadecanoyl-CDPdiacylglycerol-serine O-phosphatidyltransferase | L-Serine + CDP-1,2-diisoheptadecanoylglycerol → CMP + 2 H+ + Diisoheptadecanoylphosphatidylserine | cytosol | 2.7.8.8 | - | -
rxn10232_c: isoheptadecanoyl-phosphatidylserine decarboxylase | 2 H+ + Diisoheptadecanoylphosphatidylserine → CO2 + Diisoheptadecanoylphosphatidylethanolamine | cytosol | 4.1.1.65 | - | -
rxn10206_c: anteisoheptadecanoyl-glycerol-3-phosphate O-acyltransferase | Glycerol-3-phosphate + fa12coa → CoA + 1-anteisoheptadecanoyl-sn-glycerol 3-phosphate | cytosol | 2.3.1.15 | - | -
rxn08801_c: Lysophospholipase L1 (2-acylglycerophosphotidate, n-C18:0) (periplasm) | H+ + Glycerol-3-phosphate + ocdca → H2O + 1-octadecanoyl-sn-glycerol 3-phosphate | cytosol | 3.1.1.5 | - | -
rxn09149_c: Phospholipase A2 (phosphatidate, n-C18:0) (periplasm) | 2 H+ + ocdca + 1-octadecanoyl-sn-glycerol 3-phosphate → H2O + 1,2-dioctadecanoyl-sn-glycerol 3-phosphate | cytosol | 3.1.1.4 | - | -
rxn08311_c: CDP-diacylglycerol synthetase (n-C18:0) | CTP + 1,2-dioctadecanoyl-sn-glycerol 3-phosphate ⇌ PPi + H+ + CDP-1,2-dioctadecanoylglycerol | cytosol | 2.7.7.41 | 47715__SBML_DOTYSBML_DOT__peg_._243 | -
rxn08299_c: diacylglycerol kinase (n-C18:0) | ATP + 1,2-Diacyl-sn-glycerol dioctadecanoyl ⇌ ADP + 1,2-dioctadecanoyl-sn-glycerol 3-phosphate | cytosol | 2.7.1.107 | 47715__SBML_DOTYSBML_DOT__peg_._504 | -
rxn10227_c: anteisoheptadecanoyl-CDPdiacylglycerol-serine O-phosphatidyltransferase | L-Serine + CDP-1,2-dianteisoheptadecanoylglycerol → CMP + 2 H+ + Dianteisoheptadecanoylphosphatidylserine | cytosol | 2.7.8.8 | - | -
rxn10233_c: anteisoheptadecanoyl-phosphatidylserine decarboxylase | 2 H+ + Dianteisoheptadecanoylphosphatidylserine → CO2 + Dianteisoheptadecanoylphosphatidylethanolamine | cytosol | 4.1.1.65 | - | -
rxn05451_c: 12-methyl-tetra-decanoyl-ACP:[acyl-carrier-protein] transferase | CoA + 2 H+ + 12-methyl-tetra-decanoyl-ACP ⇌ fa4coa + ACP | cytosol | 2.3.1.0 | 47715__SBML_DOTYSBML_DOT__peg_._2346 | -
rxn05455_c: 12-methyl-tridecanoyl-ACP:[acyl-carrier-protein] transferase | CoA + 2 H+ + 12-methyl-tridecanoyl-ACP ⇌ fa1coa + ACP | cytosol | 2.3.1.0 | 47715__SBML_DOTYSBML_DOT__peg_._2346 | -
rxn05454_c: 15-methyl-hexa-decanoyl-ACP:[acyl-carrier-protein] transferase | CoA + 2 H+ + 15-methyl-hexa-decanoyl-ACP ⇌ fa11coa + ACP | cytosol | 2.3.1.0 | 47715__SBML_DOTYSBML_DOT__peg_._2346 | -
rxn05383_c: 3-methylbutanoyl-CoA:[acyl-carrier-protein] transferase | Isovaleryl-CoA + ACP ⇌ CoA + H+ + isovaleryl-ACP | cytosol | 2.3.1.0 | 47715__SBML_DOTYSBML_DOT__peg_._2346 | -
rxn05384_c: 3-methylbutanoyl-ACP:malonyl-[acyl-carrier-protein] C-acyltransferase (decarboxylating) | Malonyl-acyl-carrierprotein- + isovaleryl-ACP → CO2 + ACP + 5-methyl-3-oxo-hexanoyl-ACP | cytosol | 2.3.1.0 | 47715__SBML_DOTYSBML_DOT__peg_._2343 and 47715__SBML_DOTYSBML_DOT__peg_._2348 | -
rxn05385_c: 5-methyl-3-oxo-hexanoyl-ACP:NADP+ oxidoreductase | NADPH + H+ + 5-methyl-3-oxo-hexanoyl-ACP → NADP + 5-methyl-3-hydroxy-hexanoyl-ACP | cytosol | 1.1.1.0 | - | -
rxn05386_c: 5-methyl-3-hydroxy-hexanoyl-ACP hydro-lyase | 5-methyl-3-hydroxy-hexanoyl-ACP → H2O + 5-methyl-trans-hex-2-enoyl-ACP | cytosol | 4.2.1.0 | - | -
rxn05439_c: 5-methyl-trans-hex-2-enoyl-ACP:NAD+ oxidoreductase (A-specific) | NADH + H+ + 5-methyl-trans-hex-2-enoyl-ACP → NAD + 5-methyl-hexanoyl-ACP | cytosol | 1.3.1.0 | - | -
rxn05388_c: 5-methyl-hexanoyl-ACP:malonyl-[acyl-carrier-protein] C-acyltransferase (decarboxylating) | Malonyl-acyl-carrierprotein- + 5-methyl-hexanoyl-ACP → CO2 + ACP + 7-methyl-3-oxo-octanoyl-ACP | cytosol | 2.3.1.0 | 47715__SBML_DOTYSBML_DOT__peg_._2343 and 47715__SBML_DOTYSBML_DOT__peg_._2348 | -
rxn05389_c: 7-methyl-3-oxo-octanoyl-ACP:NADP+ oxidoreductase | NADPH + H+ + 7-methyl-3-oxo-octanoyl-ACP → NADP + 7-methyl-3-hydroxy-octanoyl-ACP | cytosol | 1.1.1.0 | - | -
rxn05390_c: 7-methyl-3-hydroxy-octanoyl-ACP hydro-lyase | 7-methyl-3-hydroxy-octanoyl-ACP → H2O + 7-methyl-trans-oct-2-enoyl-ACP | cytosol | 4.2.1.0 | - | -
rxn05440_c: 7-methyl-trans-oct-2-enoyl-ACP:NAD+ oxidoreductase (A-specific) | NADH + H+ + 7-methyl-trans-oct-2-enoyl-ACP → NAD + 7-methyl-octanoyl-ACP | cytosol | 1.3.1.0 | - | -
rxn05392_c: 7-methyl-octanoyl-ACP:malonyl-[acyl-carrier-protein] C-acyltransferase (decarboxylating) | Malonyl-acyl-carrierprotein- + 7-methyl-octanoyl-ACP → CO2 + ACP + 9-methyl-3-oxo-decanoyl-ACP | cytosol | 2.3.1.0 | 47715__SBML_DOTYSBML_DOT__peg_._2343 and 47715__SBML_DOTYSBML_DOT__peg_._2348 | -
rxn05393_c: 9-methyl-3-oxo-decanoyl-ACP:NADP+ oxidoreductase | NADPH + H+ + 9-methyl-3-oxo-decanoyl-ACP → NADP + 9-methyl-3-hydroxy-decanoyl-ACP | cytosol | 1.1.1.0 | - | -
rxn05394_c: 9-methyl-3-hydroxy-decanoyl-ACP hydro-lyase | 9-methyl-3-hydroxy-decanoyl-ACP → H2O + 9-methyl-trans-dec-2-enoyl-ACP | cytosol | 4.2.1.0 | - | -
rxn05441_c: 9-methyl-trans-dec-2-enoyl-ACP:NAD+ oxidoreductase (A-specific) | NADH + H+ + 9-methyl-trans-dec-2-enoyl-ACP → NAD + 9-methyl-decanoyl-ACP | cytosol | 1.3.1.0 | - | -
rxn05396_c: 9-methyl-decanoyl-ACP:malonyl-[acyl-carrier-protein] C-acyltransferase (decarboxylating) | Malonyl-acyl-carrierprotein- + 9-methyl-decanoyl-ACP → CO2 + ACP + 11-methyl-3-oxo-dodecanoyl-ACP | cytosol | 2.3.1.0 | 47715__SBML_DOTYSBML_DOT__peg_._2343 and 47715__SBML_DOTYSBML_DOT__peg_._2348 | -
rxn05397_c: 11-methyl-3-oxo-dodecanoyl-ACP:NADP+ oxidoreductase | NADPH + H+ + 11-methyl-3-oxo-dodecanoyl-ACP → NADP + 11-methyl-3-hydroxy-dodecanoyl-ACP | cytosol | 1.1.1.0 | - | -
rxn05398_c: 11-methyl-3-hydroxy-dodecanoyl-ACP hydro-lyase | 11-methyl-3-hydroxy-dodecanoyl-ACP → H2O + 11-methyl-trans-dodec-2-enoyl-ACP | cytosol | 4.2.1.0 | - | -
rxn05442_c: 11-methyl-trans-dodec-2-enoyl-ACP:NAD+ oxidoreductase (A-specific) | NADH + H+ + 11-methyl-trans-dodec-2-enoyl-ACP → NAD + 11-methyl-dodecanoyl-ACP | cytosol | 1.3.1.0 | - | -
rxn05400_c: 11-methyl-dodecanoyl-ACP:malonyl-[acyl-carrier-protein] C-acyltransferase (decarboxylating) | Malonyl-acyl-carrierprotein- + 11-methyl-dodecanoyl-ACP → CO2 + ACP + 13-methyl-3-oxo-tetra-decanoyl-ACP | cytosol | 2.3.1.0 | 47715__SBML_DOTYSBML_DOT__peg_._2343 and 47715__SBML_DOTYSBML_DOT__peg_._2348 | -
rxn05401_c: 13-methyl-3-oxo-tetra-decanoyl-ACP:NADP+ oxidoreductase | NADPH + H+ + 13-methyl-3-oxo-tetra-decanoyl-ACP → NADP + 13-methyl-3-hydroxy-tetra-decanoyl-ACP | cytosol | 1.1.1.0 | - | -
rxn05402_c: 13-methyl-3-hydroxy-tetra-decanoyl-ACP hydro-lyase | 13-methyl-3-hydroxy-tetra-decanoyl-ACP → H2O + 13-methyl-trans-tetra-dec-2-enoyl-ACP | cytosol | 4.2.1.0 | - | -
rxn05443_c: 13-methyl-trans-tetra-dec-2-enoyl-ACP:NAD+ oxidoreductase (A-specific) | NADH + H+ + 13-methyl-trans-tetra-dec-2-enoyl-ACP → NAD + 13-methyl-tetra-decanoyl-ACP | cytosol | 1.3.1.0 | - | -
rxn05404_c: 13-methyl-tetra-decanoyl-ACP:malonyl-[acyl-carrier-protein] C-acyltransferase (decarboxylating) | Malonyl-acyl-carrierprotein- + 13-methyl-tetra-decanoyl-ACP → CO2 + ACP + 15-methyl-3-oxo-hexa-decanoyl-ACP | cytosol | 2.3.1.0 | 47715__SBML_DOTYSBML_DOT__peg_._2343 and 47715__SBML_DOTYSBML_DOT__peg_._2348 | -
rxn05405_c: 15-methyl-3-oxo-hexa-decanoyl-ACP:NADP+ oxidoreductase | NADPH + H+ + 15-methyl-3-oxo-hexa-decanoyl-ACP → NADP + 15-methyl-3-hydroxy-hexa-decanoyl-ACP | cytosol | 1.1.1.0 | - | -
rxn05406_c: 15-methyl-3-hydroxy-hexa-decanoyl-ACP hydro-lyase | 15-methyl-3-hydroxy-hexa-decanoyl-ACP → H2O + 15-methyl-trans-hexa-dec-2-enoyl-ACP | cytosol | 4.2.1.0 | - | -
rxn05444_c: 15-methyl-trans-hexa-dec-2-enoyl-ACP:NAD+ oxidoreductase (A-specific) | NADH + H+ + 15-methyl-trans-hexa-dec-2-enoyl-ACP → NAD + 15-methyl-hexa-decanoyl-ACP | cytosol | 1.3.1.0 | - | -
rxn05360_c: 4-methyl-3-oxo-hexanoyl-ACP:NADP+ oxidoreductase | NADPH + H+ + 4-methyl-3-oxo-hexanoyl-ACP → NADP + 4-methyl-3-hydroxy-hexanoyl-ACP | cytosol | 1.1.1.0 | - | -
rxn05361_c: 4-methyl-3-hydroxy-hexanoyl-ACP hydro-lyase | 4-methyl-3-hydroxy-hexanoyl-ACP → H2O + 4-methyl-trans-hex-2-enoyl-ACP | cytosol | 4.2.1.0 | - | -
rxn05433_c: 4-methyl-trans-hex-2-enoyl-ACP:NAD+ oxidoreductase (A-specific) | NADH + H+ + 4-methyl-trans-hex-2-enoyl-ACP → NAD + 4-methyl-hexanoyl-ACP | cytosol | 1.3.1.0 | - | -
rxn05363_c: 4-methyl-hexanoyl-ACP:malonyl-[acyl-carrier-protein] C-acyltransferase (decarboxylating) | Malonyl-acyl-carrierprotein- + 4-methyl-hexanoyl-ACP → CO2 + ACP + 6-methyl-3-oxo-octanoyl-ACP | cytosol | 2.3.1.0 | 47715__SBML_DOTYSBML_DOT__peg_._2343 and 47715__SBML_DOTYSBML_DOT__peg_._2348 | -
rxn05364_c: 6-methyl-3-oxo-octanoyl-ACP:NADP+ oxidoreductase | NADPH + H+ + 6-methyl-3-oxo-octanoyl-ACP → NADP + 6-methyl-3-hydroxy-octanoyl-ACP | cytosol | 1.1.1.0 | - | -
rxn05365_c: 6-methyl-3-hydroxy-octanoyl-ACP hydro-lyase | 6-methyl-3-hydroxy-octanoyl-ACP → H2O + 6-methyl-trans-oct-2-enoyl-ACP | cytosol | 4.2.1.0 | - | -
rxn05434_c: 6-methyl-trans-oct-2-enoyl-ACP:NAD+ oxidoreductase (A-specific) | NADH + H+ + 6-methyl-trans-oct-2-enoyl-ACP → NAD + 6-methyl-octanoyl-ACP | cytosol | 1.3.1.0 | - | -
rxn05367_c: 6-methyl-octanoyl-ACP:malonyl-[acyl-carrier-protein] C-acyltransferase (decarboxylating) | Malonyl-acyl-carrierprotein- + 6-methyl-octanoyl-ACP → CO2 + ACP + 8-methyl-3-oxo-decanoyl-ACP | cytosol | 2.3.1.0 | 47715__SBML_DOTYSBML_DOT__peg_._2343 and 47715__SBML_DOTYSBML_DOT__peg_._2348 | -
rxn05368_c: 8-methyl-3-oxo-decanoyl-ACP:NADP+ oxidoreductase | NADPH + H+ + 8-methyl-3-oxo-decanoyl-ACP → NADP + 8-methyl-3-hydroxy-decanoyl-ACP | cytosol | 1.1.1.0 | - | -
rxn05369_c: 8-methyl-3-hydroxy-decanoyl-ACP hydro-lyase | 8-methyl-3-hydroxy-decanoyl-ACP → H2O + 8-methyl-trans-dec-2-enoyl-ACP | cytosol | 4.2.1.0 | - | -
rxn05435_c: 8-methyl-trans-dec-2-enoyl-ACP:NAD+ oxidoreductase (A-specific) | NADH + H+ + 8-methyl-trans-dec-2-enoyl-ACP → NAD + 8-methyl-decanoyl-ACP | cytosol | 1.3.1.0 | - | -
rxn05371_c: 8-methyl-decanoyl-ACP:malonyl-[acyl-carrier-protein] C-acyltransferase (decarboxylating) | Malonyl-acyl-carrierprotein- + 8-methyl-decanoyl-ACP → CO2 + ACP + 10-methyl-3-oxo-dodecanoyl-ACP | cytosol | 2.3.1.0 | 47715__SBML_DOTYSBML_DOT__peg_._2343 and 47715__SBML_DOTYSBML_DOT__peg_._2348 | -
rxn05372_c: 10-methyl-3-oxo-dodecanoyl-ACP:NADP+ oxidoreductase | NADPH + H+ + 10-methyl-3-oxo-dodecanoyl-ACP → NADP + 10-methyl-3-hydroxy-dodecanoyl-ACP | cytosol | 1.1.1.0 | - | -
rxn05373_c: 10-methyl-3-hydroxy-dodecanoyl-ACP hydro-lyase | 10-methyl-3-hydroxy-dodecanoyl-ACP → H2O + 10-methyl-trans-dodec-2-enoyl-ACP | cytosol | 4.2.1.0 | - | -
rxn05436_c: 10-methyl-trans-dodec-2-enoyl-ACP:NAD+ oxidoreductase (A-specific) | NADH + H+ + 10-methyl-trans-dodec-2-enoyl-ACP → NAD + 10-methyl-dodecanoyl-ACP | cytosol | 1.3.1.0 | - | -
rxn05375_c: 10-methyl-dodecanoyl-ACP:malonyl-[acyl-carrier-protein] C-acyltransferase (decarboxylating) | Malonyl-acyl-carrierprotein- + 10-methyl-dodecanoyl-ACP → CO2 + ACP + 12-methyl-3-oxo-tetra-decanoyl-ACP | cytosol | 2.3.1.0 | 47715__SBML_DOTYSBML_DOT__peg_._2343 and 47715__SBML_DOTYSBML_DOT__peg_._2348 | -
rxn05376_c: 12-methyl-3-oxo-tetra-decanoyl-ACP:NADP+ oxidoreductase | NADPH + H+ + 12-methyl-3-oxo-tetra-decanoyl-ACP → NADP + 12-methyl-3-hydroxy-tetra-decanoyl-ACP | cytosol | 1.1.1.0 | - | -
rxn05377_c: 12-methyl-3-hydroxy-tetra-decanoyl-ACP hydro-lyase | 12-methyl-3-hydroxy-tetra-decanoyl-ACP → H2O + 12-methyl-trans-tetra-dec-2-enoyl-ACP | cytosol | 4.2.1.0 | - | -
rxn05437_c: 12-methyl-trans-tetra-dec-2-enoyl-ACP:NAD+ oxidoreductase (A-specific) | NADH + H+ + 12-methyl-trans-tetra-dec-2-enoyl-ACP → NAD + 12-methyl-tetra-decanoyl-ACP | cytosol | 1.3.1.0 | - | -
rxn05379_c: 12-methyl-tetra-decanoyl-ACP:malonyl-[acyl-carrier-protein] C-acyltransferase (decarboxylating) | Malonyl-acyl-carrierprotein- + 12-methyl-tetra-decanoyl-ACP → CO2 + ACP + 14-methyl-3-oxo-hexa-decanoyl-ACP | cytosol | 2.3.1.0 | 47715__SBML_DOTYSBML_DOT__peg_._2343 and 47715__SBML_DOTYSBML_DOT__peg_._2348 | -
rxn05380_c: 14-methyl-3-oxo-hexa-decanoyl-ACP:NADP+ oxidoreductase | NADPH + H+ + 14-methyl-3-oxo-hexa-decanoyl-ACP → NADP + 14-methyl-3-hydroxy-hexa-decanoyl-ACP | cytosol | 1.1.1.0 | - | -
rxn05381_c: 14-methyl-3-hydroxy-hexa-decanoyl-ACP hydro-lyase | 14-methyl-3-hydroxy-hexa-decanoyl-ACP → H2O + 14-methyl-trans-hexa-dec-2-enoyl-ACP | cytosol | 4.2.1.0 | - | -
rxn05438_c: 14-methyl-trans-hexa-dec-2-enoyl-ACP:NAD+ oxidoreductase (A-specific) | NADH + H+ + 14-methyl-trans-hexa-dec-2-enoyl-ACP → NAD + 14-methyl-hexa-decanoyl-ACP | cytosol | 1.3.1.0 | - | -
rxn13783_c: DNA replication | → DNA replication | cytosol | - | (47715__SBML_DOTYSBML_DOT__peg_._1790 or 47715__SBML_DOTYSBML_DOT__peg_._1792 or 47715__SBML_DOTYSBML_DOT__peg_._2442) and (47715__SBML_DOTYSBML_DOT__peg_._2290 or 47715__SBML_DOTYSBML_DOT__peg_._373) and (47715__SBML_DOTYSBML_DOT__peg_._2537 or 47715__SBML_DOTYSBML_DOT__peg_._651) and 47715__SBML_DOTYSBML_DOT__peg_._1782 and 47715__SBML_DOTYSBML_DOT__peg_._1783 and 47715__SBML_DOTYSBML_DOT__peg_._1787 and 47715__SBML_DOTYSBML_DOT__peg_._1788 and 47715__SBML_DOTYSBML_DOT__peg_._2388 and 47715__SBML_DOTYSBML_DOT__peg_._2394 and 47715__SBML_DOTYSBML_DOT__peg_._2493 and 47715__SBML_DOTYSBML_DOT__peg_._2544 and 47715__SBML_DOTYSBML_DOT__peg_._269 and 47715__SBML_DOTYSBML_DOT__peg_._292 and 47715__SBML_DOTYSBML_DOT__peg_._609 and 47715__SBML_DOTYSBML_DOT__peg_._610 and 47715__SBML_DOTYSBML_DOT__peg_._618 and 47715__SBML_DOTYSBML_DOT__peg_._640 and 47715__SBML_DOTYSBML_DOT__peg_._650 and 47715__SBML_DOTYSBML_DOT__peg_._963 | -
rxn03046_c: ATP:guanidinoethyyl-methyl-phosphate phosphotransferase | ATP + Guanidinoethyl methyl phosphate ⇌ ADP + H+ + N'-Phosphoguanidinoethyl methyl phosphate | cytosol | 2.7.3.7 | 47715__SBML_DOTYSBML_DOT__peg_._1953 | -
rxn00771_c: ATP:D-ribose-5-phosphate 1-phosphotransferase | ATP + H+ + ribose-5-phosphate ⇌ ADP + Ribose 1,5-bisphosphate | cytosol | 2.7.1.18 | 47715__SBML_DOTYSBML_DOT__peg_._1997 | -
rxn10304_c: isopentadecanoyl-lipoteichoic acid synthesis (n=24), linked, glucose substituted | 24 UDP-glucose + Isopentadecanoyllipoteichoic acid (n=24), linked, unsubstituted ⇌ 24 UDP + Isopentadecanoyllipoteichoic acid (n=24), linked, glucose substituted | cytosol | 2.4.1.52 | 47715__SBML_DOTYSBML_DOT__peg_._1850 or 47715__SBML_DOTYSBML_DOT__peg_._1851 or 47715__SBML_DOTYSBML_DOT__peg_._2733 or 47715__SBML_DOTYSBML_DOT__peg_._2734 or 47715__SBML_DOTYSBML_DOT__peg_._471 or 47715__SBML_DOTYSBML_DOT__peg_._472 | -
rxn03463_c: rxn03463 | CMP-N-acetylneuraminate + GT1a ⇌ CMP + H+ + GQ1 | cytosol | 2.4.99.8 | 47715__SBML_DOTYSBML_DOT__peg_._301 | -
rxn03465_c: Acylneuraminyl hydrolase | Neu5Ac + GT1b ⇌ H2O + GQ1 | cytosol | 3.2.1.18 | 47715__SBML_DOTYSBML_DOT__peg_._75 | -
rxn00816_c: Lactose galactohydrolase | H2O + LACT ⇌ D-Glucose + Galactose | cytosol | 3.2.1.108, 3.2.1.23 | (47715__SBML_DOTYSBML_DOT__peg_._1862 or 47715__SBML_DOTYSBML_DOT__peg_._1863) or (47715__SBML_DOTYSBML_DOT__peg_._1862 or 47715__SBML_DOTYSBML_DOT__peg_._1863) | -
rxn08934_c: Maltodextrin glucosidase (maltopentaose) | H2O + Maltopentaose ⇌ D-Glucose + Maltotetraose | cytosol | - | 47715__SBML_DOTYSBML_DOT__peg_._1156 or 47715__SBML_DOTYSBML_DOT__peg_._2211 | -
rxn00013_c: D-Glucose-1-phosphate:D-glucose-1-phosphate 6-phosphotransferase | 2 H+ + 2 Glucose-1-phosphate ⇌ D-Glucose + D-glucose-1,6-biphosphate | cytosol | 2.7.1.41 | 47715__SBML_DOTYSBML_DOT__peg_._2195 or 47715__SBML_DOTYSBML_DOT__peg_._977 or 47715__SBML_DOTYSBML_DOT__peg_._984 | -
rxn08935_c: Maltodextrin glucosidase (maltohexaose) | H2O + Maltohexaose ⇌ D-Glucose + Maltopentaose | cytosol | - | 47715__SBML_DOTYSBML_DOT__peg_._1156 or 47715__SBML_DOTYSBML_DOT__peg_._2211 | -
rxn08933_c: Maltodextrin glucosidase (maltotetraose) | H2O + Maltotetraose ⇌ D-Glucose + Amylotriose | cytosol | - | 47715__SBML_DOTYSBML_DOT__peg_._1156 or 47715__SBML_DOTYSBML_DOT__peg_._2211 | -
rxn00223_c: D-glucose aldose-ketose-isomerase | D-Glucose ⇌ D-Fructose | cytosol | 5.3.1.5 | 47715__SBML_DOTYSBML_DOT__peg_._2850 | -
rxn08936_c: Maltodextrin glucosidase (maltoheptaose) | H2O + Maltoheptaose ⇌ D-Glucose + Maltohexaose | cytosol | - | 47715__SBML_DOTYSBML_DOT__peg_._1156 or 47715__SBML_DOTYSBML_DOT__peg_._2211 | -
rxn09978_c: beta-glucosidase (methyl-alpha-D-glucoside) | H2O + alpha-Methyl-D-glucoside ⇌ D-Glucose + Methanol | cytosol | 3.2.1.21 | 47715__SBML_DOTYSBML_DOT__peg_._75 | -
rxn09979_c: beta-glucosidase | H2O + beta-Methylglucoside ⇌ D-Glucose + Methanol | cytosol | 3.2.1.21 | 47715__SBML_DOTYSBML_DOT__peg_._75 | -
rxn03462_c: Gal-beta1->3GalNAc-beta1->4Gal-beta1->4Glc-beta1->1'Cer galactohydrolase | H2O + GA1 ⇌ Galactose + GA2 | cytosol | 3.2.1.23 | 47715__SBML_DOTYSBML_DOT__peg_._1862 or 47715__SBML_DOTYSBML_DOT__peg_._1863 | -
rxn06752_c: rxn06752 | H2O + GM2 ⇌ Neu5Ac + GA2 | cytosol | 3.2.1.18 | 47715__SBML_DOTYSBML_DOT__peg_._75 | -
rxn06394_c: rxn06394 | Neu5Ac + LacCer ⇌ H2O + GM3 | cytosol | 3.2.1.18 | 47715__SBML_DOTYSBML_DOT__peg_._75 | -
rxn03467_c: rxn03467 | H2O + GT1b ⇌ Neu5Ac + GD1b | cytosol | 3.2.1.18 | 47715__SBML_DOTYSBML_DOT__peg_._75 | -
rxn06760_c: rxn06760 | Neu5Ac + GM1 ⇌ H2O + GD1a | cytosol | 3.2.1.18 | 47715__SBML_DOTYSBML_DOT__peg_._75 | -
rxn03185_c: rxn03185 | CMP-N-acetylneuraminate + GD1a ⇌ CMP + H+ + GT1b | cytosol | 2.4.99.8 | 47715__SBML_DOTYSBML_DOT__peg_._301 | -
rxn06759_c: rxn06759 | CMP-N-acetylneuraminate + GM1 ⇌ CMP + H+ + GD1b | cytosol | 2.4.99.8 | 47715__SBML_DOTYSBML_DOT__peg_._301 | -
rxn05814_c: ATP:nucleoside-phosphate phosphotransferase | ATP + Nucleoside phosphate ⇌ ADP + NDP | cytosol | 2.7.4.4 | 47715__SBML_DOTYSBML_DOT__peg_._295 | -
rxn10317_c: myristoyl-lipoteichoic acid synthesis (n=24), unlinked, D-alanine substituted | 24 ATP + 24 D-Alanine + Myristoyllipoteichoic acid (n=24), linked, unsubstituted → 24 PPi + 24 AMP + 50 H+ + Myristoyllipoteichoic acid (n=24), linked, D-alanine substituted | cytosol | - | 47715__SBML_DOTYSBML_DOT__peg_._2122 | -
rxn08296_c: diacylglycerol kinase (n-C14:1) | ATP + 1,2-Diacyl-sn-glycerol ditetradec-7-enoyl ⇌ ADP + 1,2-ditetradec-7-enoyl-sn-glycerol 3-phosphate | cytosol | 2.7.1.107 | 47715__SBML_DOTYSBML_DOT__peg_._504 | -